ModelinRefCondition_lipidX_c (bgoli/cbmpy-dev): Cofactor and Prosthetic Group Biosynthesis
Organism: an organism or community that the file does not name
67 reactions.
The model file names no subsystems; reactions are grouped by the subsystem or pathway that their identifiers have in BiGG, VMH, KEGG or MetaCyc, so a group may be only a fragment of its pathway.

reaction | equation | compartment | EC | gene rule | PMID
thiamine kinase | ATP + Thiamin -> ADP + H+ + Thiamin monophosphate | cytosol | 2.7.1.89 | - | -
4-amino-4-deoxychorismate synthase | L-Glutamine + chorismate -> L-Glutamate + 4-amino-4-deoxychorismate | cytosol | 2.6.1.85 | - | -
4-aminobenzoate synthase | 4-amino-4-deoxychorismate -> H+ + Pyruvate + 4-Aminobenzoate | cytosol | 4.1.3.38 | - | -
1-deoxy-D-xylulose 5-phosphate synthase | H+ + Pyruvate + Glyceraldehyde 3-phosphate -> CO2 + 1-deoxy-D-xylulose 5-phosphate | cytosol | 2.2.1.7 | - | -
thiazole phosphate synthesis | ATP + L-Cysteine + 1-deoxy-D-xylulose 5-phosphate + L-Tyrosine -> H+ + CO2 + H2O + Diphosphate + AMP + L-Alanine + 4-Hydroxy-benzyl alcohol + 4-Methyl-5-(2-phosphoethyl)-thiazole | cytosol | - | - | -
thiamine-phosphate diphosphorylase | H+ + 4-Methyl-5-(2-phosphoethyl)-thiazole + 2-Methyl-4-amino-5-hydroxymethylpyrimidine diphosphate -> Diphosphate + Thiamin monophosphate | cytosol | 2.5.1.3 | - | -
8-amino-7-oxononanoate synthase | H+ + L-Alanine + Pimeloyl-CoA <-> CO2 + CoA + 8-Amino-7-oxononanoate | cytosol | 2.3.1.47 | - | -
Pyridoxine 5'-phosphate synthase | NAD+ + 1-deoxy-D-xylulose 5-phosphate + O-Phospho-4-hydroxy-L-threonine -> H+ + NADH + CO2 + 2 H2O + Phosphate + Pyridoxine 5'-phosphate | cytosol | - | - | -
1-deoxy-D-xylulose reductoisomerase | H+ + NADPH + 1-deoxy-D-xylulose 5-phosphate -> NADP+ + 2-C-methyl-D-erythritol 4-phosphate | cytosol | 1.1.1.267 | - | -
2-C-methyl-D-erythritol 4-phosphate cytidylyltransferase | H+ + CTP + 2-C-methyl-D-erythritol 4-phosphate -> Diphosphate + 4-(cytidine 5'-diphospho)-2-C-methyl-D-erythritol | cytosol | 2.7.7.60 | - | -
4-(cytidine 5'-diphospho)-2-C-methyl-D-erythritol kinase | ATP + 4-(cytidine 5'-diphospho)-2-C-methyl-D-erythritol -> ADP + H+ + 2-phospho-4-(cytidine 5'-diphospho)-2-C-methyl-D-erythritol | cytosol | 2.7.1.148 | - | -
2-C-methyl-D-erythritol 2,4-cyclodiphosphate synthase | 2-phospho-4-(cytidine 5'-diphospho)-2-C-methyl-D-erythritol -> CMP + 2-C-methyl-D-erythritol 2,4-cyclodiphosphate | cytosol | 4.6.1.12 | - | -
Glutamyl-tRNA synthetase | ATP + L-Glutamate + tRNA (Glu) -> Diphosphate + AMP + L-Glutamyl-tRNA(Glu) | cytosol | 6.1.1, 6.1.1.17, 6.1.1.24 | - | -
glutamyl-tRNA reductase | H+ + NADPH + L-Glutamyl-tRNA(Glu) -> NADP+ + L-Glutamate 1-semialdehyde + tRNA (Glu) | cytosol | 1.2.1.70 | - | -
gamma-glutamylcysteine synthetase | ATP + L-Glutamate + L-Cysteine -> ADP + H+ + Phosphate + gamma-L-Glutamyl-L-cysteine | cytosol | 6.3.2.2 | - | -
glutathione synthetase | ATP + Glycine + gamma-L-Glutamyl-L-cysteine -> ADP + H+ + Phosphate + Reduced glutathione | cytosol | 6.3.2.3 | - | -
dihydrofolate synthase | ATP + L-Glutamate + Dihydropteroate -> ADP + H+ + Phosphate + 7,8-Dihydrofolate | cytosol | 6.3.2.12, 6.3.2.17 | - | -
dihydrofolate reductase | H+ + NADPH + 7,8-Dihydrofolate <-> NADP+ + 5,6,7,8-Tetrahydrofolate | cytosol | 1.5.1.3 | - | -
aspartate 1-decarboxylase | H+ + L-Aspartate -> CO2 + beta-Alanine | cytosol | 4.1.1.11, 4.1.1.15 | - | -
pantothenate synthase | ATP + beta-Alanine + (R)-Pantoate -> H+ + Diphosphate + AMP + (R)-Pantothenate | cytosol | 6.3.2.1 | - | -
pantothenate kinase | ATP + (R)-Pantothenate -> ADP + H+ + D-4'-Phosphopantothenate | cytosol | 2.7.1.33 | - | -
dephospho-CoA kinase | ATP + Dephospho-CoA -> ADP + H+ + CoA | cytosol | 2.7.1.24 | - | -
isochorismate synthase | chorismate <-> Isochorismate | cytosol | 5.4.4.2 | - | -
2-succinyl-6-hydroxy-2,4-cyclohexadiene 1-carboxylate synthase | Isochorismate + Succinate semialdehyde-thiamin diphosphate anion -> Pyruvate + Thiamine diphosphate + 2-Succinyl-6-hydroxy-2,4-cyclohexadiene-1-carboxylate | cytosol | - | - | -
O-succinylbenzoate-CoA synthase | 2-Succinyl-6-hydroxy-2,4-cyclohexadiene-1-carboxylate -> H2O + o-Succinylbenzoate | cytosol | 4.2.1.113 | - | -
o-succinylbenzoate-CoA ligase | ATP + CoA + o-Succinylbenzoate -> Diphosphate + AMP + O-Succinylbenzoyl-CoA | cytosol | 6.2.1.26 | - | -
naphthoate synthase | O-Succinylbenzoyl-CoA -> CoA + 1,4-Dihydroxy-2-naphthoate | cytosol | 4.1.3.36 | - | -
2-oxoglutarate decarboxylase | H+ + 2-Oxoglutarate + Thiamine diphosphate -> CO2 + Succinate semialdehyde-thiamin diphosphate anion | cytosol | 4.1.1.71 | - | -
nicotinamide-nucleotide adenylyltransferase | ATP + H+ + NMN -> NAD+ + Diphosphate | cytosol | 2.7.7.1, 2.7.7.18 | - | -
Biotin synthase | S-Adenosyl-L-methionine + Dethiobiotin + Sulfur -> H+ + Biotin + 5'-Deoxyadenosine + L-Methionine | cytosol | 2.8.1.6 | - | -
isopentenyl-diphosphate D-isomerase | Isopentenyl diphosphate <-> Dimethylallyl diphosphate | cytosol | 5.3.3.2 | - | -
dimethylallyltranstransferase | Dimethylallyl diphosphate + Isopentenyl diphosphate -> Diphosphate + Geranyl diphosphate | cytosol | 2.5.1.1 | - | -
geranyltranstransferase | Isopentenyl diphosphate + Geranyl diphosphate -> Diphosphate + Farnesyl diphosphate | cytosol | 2.5.1.10 | - | -
Heme O synthase | H2O + Protoheme + Farnesyl diphosphate -> Diphosphate + Heme O | cytosol | 2.5.1.- | - | -
Heme A synthase | H2O + Heme O -> 4 H+ + Heme A | cytosol | 1.3 | - | -
Adenosyl cobinamide phosphate guanyltransferase | H+ + Adenosyl cobinamide phosphate + GTP -> Adenosine-GDP-cobinamide + Diphosphate | cytosol | 2.7.7.62 | - | -
Adenosylcobalamin 5'-phosphate synthase | Adenosine-GDP-cobinamide + N1-(alpha-D-ribosyl)-5,6-dimethylbenzimidazole -> H+ + Adenosylcobalamin + GMP | cytosol | 2.7.8.26 | - | -
NAD nucleosidase | NAD+ + H2O -> H+ + ADPribose + Nicotinamide | cytosol | 3.2.2.5, 3.2.2.6, 3.5.1.- | - | -
L-aspartate oxidase | O2 + L-Aspartate -> H+ + Hydrogen peroxide + Iminoaspartate | cytosol | 1.4.3.16 | - | -
quinolinate synthase | Iminoaspartate + Dihydroxyacetone phosphate -> 2 H2O + Phosphate + Quinolinate | cytosol | 2.5.1.72 | - | -
nicotinate-nucleotide diphosphorylase (carboxylating) | 2 H+ + 5-Phospho-alpha-D-ribose 1-diphosphate + Quinolinate -> CO2 + Diphosphate + Nicotinate D-ribonucleotide | cytosol | 2.4.2.19 | - | -
5-amino-6-(5-phosphoribosylamino)uracil reductase | H+ + NADPH + 5-Amino-6-(5'-phosphoribosylamino)uracil -> NADP+ + 5-Amino-6-(5'-phosphoribitylamino)uracil | cytosol | 1.1.1.193 | - | -
pyrimidine phosphatase | H2O + 5-Amino-6-(5'-phosphoribitylamino)uracil -> Phosphate + 4-(1-D-Ribitylamino)-5-aminouracil | cytosol | 3.1.3.-, 3.1.3.104 | - | -
riboflavin synthase | 3,4-dihydroxy-2-butanone 4-phosphate + 4-(1-D-Ribitylamino)-5-aminouracil -> 2 H2O + Phosphate + 6,7-Dimethyl-8-(1-D-ribityl)lumazine | cytosol | 2.5.1.78, 2.5.1.9 | - | -
riboflavin synthase(b) | 2 6,7-Dimethyl-8-(1-D-ribityl)lumazine -> Riboflavin + 4-(1-D-Ribitylamino)-5-aminouracil | cytosol | 2.5.1.9 | - | -
riboflavin kinase | ATP + Riboflavin -> ADP + H+ + FMN | cytosol | 2.7.1.26 | - | -
FMN adenylyltransferase | ATP + H+ + FMN -> Diphosphate + FAD | cytosol | 2.7.7.2 | - | -
3,4-Dihydroxy-2-butanone-4-phosphate synthase | D-Ribulose 5-phosphate -> H+ + 3,4-dihydroxy-2-butanone 4-phosphate + Formate | cytosol | 4.1.99.12 | - | -
phosphopantothenoylcysteine decarboxylase | H+ + N-((R)-4-Phosphopantothenoyl)-L-cysteine -> CO2 + Pantetheine 4'-phosphate | cytosol | 4.1.1.36 | - | -
3-methyl-2-oxobutanoate hydroxymethyltransferase | H2O + 3-Methyl-2-oxobutanoate + 5,10-Methylenetetrahydrofolate -> 5,6,7,8-Tetrahydrofolate + 2-Dehydropantoate | cytosol | 2.1.2.11 | - | -
2-dehydropantoate 2-reductase | H+ + NADPH + 2-Dehydropantoate -> NADP+ + (R)-Pantoate | cytosol | 1.1.1.169 | - | -
porphobilinogen synthase | 2 5-Amino-4-oxopentanoate -> H+ + 2 H2O + Porphobilinogen | cytosol | 4.2.1.24 | - | -
hydroxymethylbilane synthase | H2O + 4 Porphobilinogen -> 4 Ammonium + Hydroxymethylbilane | cytosol | 2.5.1.61, 4.3.1.8 | - | -
uroporphyrinogen-III synthase | Hydroxymethylbilane -> H2O + Uroporphyrinogen III | cytosol | 4.2.1.75 | - | -
uroporphyrinogen methyltransferase | 2 S-Adenosyl-L-methionine + Uroporphyrinogen III -> H+ + 2 S-Adenosyl-L-homocysteine + dihydrosirohydrochlorin | cytosol | 2.1.1.107 | - | -
uroporphyrinogen decarboxylase (uroporphyrinogen III) | 4 H+ + Uroporphyrinogen III -> 4 CO2 + Coproporphyrinogen III | cytosol | 4.1.1.37 | - | -
coproporphyrinogen oxidase (O2 required) | 2 H+ + O2 + Coproporphyrinogen III -> 2 CO2 + 2 H2O + Protoporphyrinogen IX | cytosol | 1.3.3.3 | - | -
protoporphyrinogen oxidase (aerobic) | 1.5 O2 + Protoporphyrinogen IX -> 3 H2O + Protoporphyrin | cytosol | 1.3.3.4 | - | -
Ferrochelatase | Fe2+ + Protoporphyrin -> 2 H+ + Protoheme | cytosol | 4.99.1.1 | - | -
Oxygen Independent coproporphyrinogen-III oxidase | 2 S-Adenosyl-L-methionine + Coproporphyrinogen III -> 2 CO2 + 2 5'-Deoxyadenosine + 2 L-Methionine + Protoporphyrinogen IX | cytosol | 1.3.98.3, 1.3.99.22 | - | -
pyridoxamine 5'-phosphate oxidase | O2 + H2O + Pyridoxamine 5'-phosphate -> Ammonium + Hydrogen peroxide + Pyridoxal 5'-phosphate | cytosol | 1.4.3.5 | - | -
Octaprenyl-hydroxybenzoate decarboxylase | H+ + 3-Octaprenyl-4-hydroxybenzoate -> CO2 + 2-Octaprenylphenol | cytosol | 4.1.1.98 | - | -
NAD kinase | ATP + NAD+ -> ADP + H+ + NADP+ | cytosol | 2.7.1.23 | - | -
adenosylcobyric acid synthase (glutamine-hydrolysing) | 4 ATP + 4 H2O + Adenosyl cobyrinate diamide + 4 L-Glutamine -> 4 ADP + 4 H+ + 4 Phosphate + 4 L-Glutamate + Adenosyl cobyrinate hexaamide, Adenosylcobyric acid | cytosol | 6.3.5.10 | - | -
GTP cyclohydrolase I | H2O + GTP -> H+ + Formate + 2-Amino-4-hydroxy-6-(erythro-1,2,3-trihydroxypropyl)dihydropteridine triphosphate | cytosol | 3.5.4.16 | - | -
Dihydroneopterin triphosphate pyrophosphatase | H2O + 2-Amino-4-hydroxy-6-(erythro-1,2,3-trihydroxypropyl)dihydropteridine triphosphate -> H+ + Diphosphate + Dihydroneopterin monophosphate | cytosol | 3.6.1.67 | - | -
Dihydroneopterin monophosphate dephosphorylase | H2O + Dihydroneopterin monophosphate -> Phosphate + Dihydroneopterin | cytosol | 3.6.1, 3.6.1.- | - | -